Transport [c, ce] in an organism or community that the file does not name
Subsystem of The Consensus Genome-Scale Metabolic Model of Yeast (KingriderHossein/auxoyeast-repro), a genome-scale metabolic model of an organism or community that the file does not name. It holds 36 reactions and 11 genes.

1. ergosterol transport (r_1148)
   ergosterol [cell envelope] ⇌ ergosterol [cytoplasm]
   Genes: PDR11 or AUS1

2. fecosterol transport (r_1162)
   fecosterol [cell envelope] ⇌ fecosterol [cytoplasm]
   Genes: PDR11 or AUS1

3. (1->3)-beta-D-glucan transport (r_1543)
   (1->3)-beta-D-glucan [cell envelope] ⇌ (1->3)-beta-D-glucan [cytoplasm]

4. choline transport (r_1684)
   choline [cell envelope] ⇌ choline [cytoplasm]
   Genes: HNM1 or PNS1

5. zymosterol transport (r_2107)
   zymosterol [cell envelope] ⇌ zymosterol [cytoplasm]
   Genes: PDR11 or AUS1

6. ATP transport, cytoplasm-cell envelope (r_3601)
   ATP [cytoplasm] ⇌ ATP [cell envelope]

7. ADP transport, cytoplasm-cell envelope (r_3602)
   ADP [cytoplasm] ⇌ ADP [cell envelope]

8. H+ transport, cytoplasm-cell envelope (r_3603)
   H+ [cytoplasm] ⇌ H+ [cell envelope]

9. H2O transport, cytoplasm-cell envelope (r_3604)
   H2O [cytoplasm] ⇌ H2O [cell envelope]
   Genes: AQY2 or YLL053C or AQY1

10. phosphate transport, cytoplasm-cell envelope (r_3605)
   phosphate [cytoplasm] ⇌ phosphate [cell envelope]
   Genes: PHO87 or PHO90 or PHO84

11. sn-glycero-3-phosphocholine transport, cell envelope-cytoplasm (r_3606)
   sn-glycero-3-phosphocholine [cell envelope] ⇌ sn-glycero-3-phosphocholine [cytoplasm]
   Genes: GIT1

12. 1-(sn-glycero-3-phospho)-1D-myo-inositol transport, cell envelope-cytoplasm (r_3607)
   1-(sn-glycero-3-phospho)-1D-myo-inositol [cell envelope] ⇌ 1-(sn-glycero-3-phospho)-1D-myo-inositol [cytoplasm]
   Genes: GIT1

13. palmitate transport, cell envelope-cytoplasm (r_3608)
   palmitate [cell envelope] ⇌ palmitate [cytoplasm]

14. palmitoleate transport, cell envelope-cytoplasm (r_3609)
   palmitoleate [cell envelope] ⇌ palmitoleate [cytoplasm]

15. stearate transport, cell envelope-cytoplasm (r_3610)
   stearate [cell envelope] ⇌ stearate [cytoplasm]

16. oleate transport, cell envelope-cytoplasm (r_3611)
   oleate [cell envelope] ⇌ oleate [cytoplasm]

17. icosanoyl-CoA transport, cell envelope-cytoplasm (r_3612)
   icosanoyl-CoA [cell envelope] ⇌ icosanoyl-CoA [cytoplasm]

18. docosanoyl-CoA transport, cell envelope-cytoplasm (r_3613)
   docosanoyl-CoA [cell envelope] ⇌ docosanoyl-CoA [cytoplasm]

19. tetracosanoyl-CoA transport, cell envelope-cytoplasm (r_3614)
   tetracosanoyl-CoA [cell envelope] ⇌ tetracosanoyl-CoA [cytoplasm]

20. hexacosanoyl-CoA transport, cell envelope-cytoplasm (r_3615)
   hexacosanoyl-CoA [cell envelope] ⇌ hexacosanoyl-CoA [cytoplasm]

21. 1-phosphatidyl-1D-myo-inositol 4,5-bisphosphate (1-16:0, 2-16:1) transport, cell envelope-cytoplasm (r_3616)
   1-phosphatidyl-1D-myo-inositol 4,5-bisphosphate (1-16:0, 2-16:1) [cell envelope] ⇌ 1-phosphatidyl-1D-myo-inositol 4,5-bisphosphate (1-16:0, 2-16:1) [cytoplasm]

22. 1-phosphatidyl-1D-myo-inositol 4,5-bisphosphate (1-16:1, 2-16:1) transport, cell envelope-cytoplasm (r_3617)
   1-phosphatidyl-1D-myo-inositol 4,5-bisphosphate (1-16:1, 2-16:1) [cell envelope] ⇌ 1-phosphatidyl-1D-myo-inositol 4,5-bisphosphate (1-16:1, 2-16:1) [cytoplasm]

23. 1-phosphatidyl-1D-myo-inositol 4,5-bisphosphate (1-18:0, 2-16:1) transport, cell envelope-cytoplasm (r_3618)
   1-phosphatidyl-1D-myo-inositol 4,5-bisphosphate (1-18:0, 2-16:1) [cell envelope] ⇌ 1-phosphatidyl-1D-myo-inositol 4,5-bisphosphate (1-18:0, 2-16:1) [cytoplasm]

24. 1-phosphatidyl-1D-myo-inositol 4,5-bisphosphate (1-18:1, 2-16:1) transport, cell envelope-cytoplasm (r_3619)
   1-phosphatidyl-1D-myo-inositol 4,5-bisphosphate (1-18:1, 2-16:1) [cell envelope] ⇌ 1-phosphatidyl-1D-myo-inositol 4,5-bisphosphate (1-18:1, 2-16:1) [cytoplasm]

25. 1-phosphatidyl-1D-myo-inositol 4,5-bisphosphate (1-16:0, 2-18:1) transport, cell envelope-cytoplasm (r_3620)
   1-phosphatidyl-1D-myo-inositol 4,5-bisphosphate (1-16:0, 2-18:1) [cell envelope] ⇌ 1-phosphatidyl-1D-myo-inositol 4,5-bisphosphate (1-16:0, 2-18:1) [cytoplasm]

26. 1-phosphatidyl-1D-myo-inositol 4,5-bisphosphate (1-16:1, 2-18:1) transport, cell envelope-cytoplasm (r_3621)
   1-phosphatidyl-1D-myo-inositol 4,5-bisphosphate (1-16:1, 2-18:1) [cell envelope] ⇌ 1-phosphatidyl-1D-myo-inositol 4,5-bisphosphate (1-16:1, 2-18:1) [cytoplasm]

27. 1-phosphatidyl-1D-myo-inositol 4,5-bisphosphate (1-18:0, 2-18:1) transport, cell envelope-cytoplasm (r_3622)
   1-phosphatidyl-1D-myo-inositol 4,5-bisphosphate (1-18:0, 2-18:1) [cell envelope] ⇌ 1-phosphatidyl-1D-myo-inositol 4,5-bisphosphate (1-18:0, 2-18:1) [cytoplasm]

28. 1-phosphatidyl-1D-myo-inositol 4,5-bisphosphate (1-18:1, 2-18:1) transport, cell envelope-cytoplasm (r_3623)
   1-phosphatidyl-1D-myo-inositol 4,5-bisphosphate (1-18:1, 2-18:1) [cell envelope] ⇌ 1-phosphatidyl-1D-myo-inositol 4,5-bisphosphate (1-18:1, 2-18:1) [cytoplasm]

29. 1-phosphatidyl-1D-myo-inositol 4-phosphate (1-16:0, 2-16:1) transport, cell envelope-cytoplasm (r_3624)
   1-phosphatidyl-1D-myo-inositol 4-phosphate (1-16:0, 2-16:1) [cell envelope] ⇌ 1-phosphatidyl-1D-myo-inositol 4-phosphate (1-16:0, 2-16:1) [cytoplasm]

30. 1-phosphatidyl-1D-myo-inositol 4-phosphate (1-16:1, 2-16:1) transport, cell envelope-cytoplasm (r_3625)
   1-phosphatidyl-1D-myo-inositol 4-phosphate (1-16:1, 2-16:1) [cell envelope] ⇌ 1-phosphatidyl-1D-myo-inositol 4-phosphate (1-16:1, 2-16:1) [cytoplasm]

31. 1-phosphatidyl-1D-myo-inositol 4-phosphate (1-18:0, 2-16:1) transport, cell envelope-cytoplasm (r_3626)
   1-phosphatidyl-1D-myo-inositol 4-phosphate (1-18:0, 2-16:1) [cell envelope] ⇌ 1-phosphatidyl-1D-myo-inositol 4-phosphate (1-18:0, 2-16:1) [cytoplasm]

32. 1-phosphatidyl-1D-myo-inositol 4-phosphate (1-18:1, 2-16:1) transport, cell envelope-cytoplasm (r_3627)
   1-phosphatidyl-1D-myo-inositol 4-phosphate (1-18:1, 2-16:1) [cell envelope] ⇌ 1-phosphatidyl-1D-myo-inositol 4-phosphate (1-18:1, 2-16:1) [cytoplasm]

33. 1-phosphatidyl-1D-myo-inositol 4-phosphate (1-16:0, 2-18:1) transport, cell envelope-cytoplasm (r_3628)
   1-phosphatidyl-1D-myo-inositol 4-phosphate (1-16:0, 2-18:1) [cell envelope] ⇌ 1-phosphatidyl-1D-myo-inositol 4-phosphate (1-16:0, 2-18:1) [cytoplasm]

34. 1-phosphatidyl-1D-myo-inositol 4-phosphate (1-16:1, 2-18:1) transport, cell envelope-cytoplasm (r_3629)
   1-phosphatidyl-1D-myo-inositol 4-phosphate (1-16:1, 2-18:1) [cell envelope] ⇌ 1-phosphatidyl-1D-myo-inositol 4-phosphate (1-16:1, 2-18:1) [cytoplasm]

35. 1-phosphatidyl-1D-myo-inositol 4-phosphate (1-18:0, 2-18:1) transport, cell envelope-cytoplasm (r_3630)
   1-phosphatidyl-1D-myo-inositol 4-phosphate (1-18:0, 2-18:1) [cell envelope] ⇌ 1-phosphatidyl-1D-myo-inositol 4-phosphate (1-18:0, 2-18:1) [cytoplasm]

36. 1-phosphatidyl-1D-myo-inositol 4-phosphate (1-18:1, 2-18:1) transport, cell envelope-cytoplasm (r_3631)
   1-phosphatidyl-1D-myo-inositol 4-phosphate (1-18:1, 2-18:1) [cell envelope] ⇌ 1-phosphatidyl-1D-myo-inositol 4-phosphate (1-18:1, 2-18:1) [cytoplasm]